# Selenocompound metabolism - Nostoc sp. ATCC 53789
KEGG pathway nost00450
Organism: Nostoc sp. ATCC 53789 (Prokaryotes > Bacteria > Cyanobacteriota > Nostoc)
The steps and any description are KEGG's general ones. This genome's genes are matched to them by orthology.
Class: Metabolism > Metabolism of other amino acids

[Reactions]
* L-Selenocysteine => L-Alanine + Hydrogen selenide. L-Selenocysteine + Reduced acceptor <=> Hydrogen selenide + L-Alanine + Acceptor (R03599, EC 4.4.1.16). Catalysed by cysteine desulfurase / selenocysteine lyase: sufS (GJB62_14310).
* Selenate => Adenylyl selenate. ATP + Selenate <=> Diphosphate + Adenylyl selenate (R04929, EC 2.7.7.4). Catalysed by sulfate adenylyltransferase: sat (GJB62_12285), sat (GJB62_35205).
* Selenohomocysteine => L-Selenomethionine. Selenohomocysteine + 5-Methyltetrahydropteroyltri-L-glutamate <=> L-Selenomethionine + Tetrahydropteroyltri-L-glutamate (R09365, EC 2.1.1.13). Catalysed by 5-methyltetrahydrofolate--homocysteine methyltransferase: metH (GJB62_00305).
* L-Selenomethionine => Selenomethionyl-tRNA(Met). ATP + L-Selenomethionine + tRNA(Met) <=> AMP + Diphosphate + Selenomethionyl-tRNA(Met) (R04773, EC 6.1.1.10). Catalysed by methionyl-tRNA synthetase: GJB62_00435.
* Selenite => Hydrogen selenide. Hydrogen selenide + 3 NADP+ + 3 H2O <=> Selenite + 3 NADPH + 5 H+ (R03596, EC 1.8.1.9). Catalysed by thioredoxin reductase (NADPH): GJB62_02665, trxB (GJB62_06205).
* Methylselenic acid => Methaneselenol. 2 NADPH + 2 H+ + Methylselenic acid <=> 2 NADP+ + 2 H2O + Methaneselenol (R09372, EC 1.8.1.9). Catalysed by thioredoxin reductase (NADPH): GJB62_02665, trxB.
